AGORA 1.03 Clostridium hathewayi DSM 13479: Phenylalanine metabolism
Organism: Clostridium hathewayi DSM 13479
9 reactions and 11 genes.

1. 3-deoxy-D-arabino-heptulosonate 7-phosphate synthetase (DDPA), EC 2.5.1.54
   D-Erythrose 4-phosphate + H2O + Phosphoenolpyruvate -> 2-Dehydro-3-deoxy-D-arabino-heptonate 7-phosphate + phosphate  (cytosol)
   Genes: unknown gene and (g.26553.CDS.5946 or g.26553.CDS.3851) and unknown gene

2. 3-dehydroquinate synthase (DHQS), EC 4.2.3.4
   2-Dehydro-3-deoxy-D-arabino-heptonate 7-phosphate -> 3-Dehydroquinate + phosphate  (cytosol)
   Genes: g.26553.CDS.5430

3. 3-dehydroquinate dehydratase, irreversible (DHQTi), EC 4.2.1.10
   3-Dehydroquinate -> 3-Dehydroshikimate + H2O  (cytosol)
   Genes: g.26553.CDS.6040

4. shikimate dehydrogenase (SHK3Dr), EC 1.1.1.25, 1.1.1.282
   3-Dehydroshikimate + H+ + NADPH <-> NADP+ + Shikimate  (cytosol)
   Genes: g.26553.CDS.5653

5. shikimate kinase (SHKK), EC 2.7.1.71
   ATP + Shikimate -> ADP + H+ + Shikimate 5-phosphate  (cytosol)
   Genes: g.26553.CDS.3713

6. 3-phosphoshikimate 1-carboxyvinyltransferase (PSCVT), EC 2.5.1.19
   Phosphoenolpyruvate + Shikimate 5-phosphate <-> 5-O-(1-Carboxyvinyl)-3-phosphoshikimate + phosphate  (cytosol)
   Genes: g.26553.CDS.4292

7. chorismate synthase (CHORS), EC 4.2.3.5
   5-O-(1-Carboxyvinyl)-3-phosphoshikimate -> chorismate + phosphate  (cytosol)
   Genes: g.26553.CDS.455

8. Phenylalanine Transaminase (PHETA1), EC 2.6.1.1, 2.6.1.5, 2.6.1.57
   2-Oxoglutarate + L-phenylalanine <-> L-glutamate(1-) + keto-phenylpyruvate  (cytosol)
   Genes: unknown gene and (g.26553.CDS.2260 or g.26553.CDS.5619)

9. prephenate dehydratase (PPNDH), EC 4.2.1.51, 4.2.1.91
   H+ + Prephenate -> CO2 + H2O + keto-phenylpyruvate  (cytosol)
   Genes: g.26553.CDS.670

Genes: g.26553.CDS.455, g.26553.CDS.5946, g.26553.CDS.3851, g.26553.CDS.5430, g.26553.CDS.6040, g.26553.CDS.2260, g.26553.CDS.5619, g.26553.CDS.670, g.26553.CDS.4292, g.26553.CDS.5653, g.26553.CDS.3713